A KEGG organism pathway
Organism: Staphylococcus aureus 08BA02176 (LA-MRSA) (Prokaryotes > Bacteria > Bacilli > Staphylococcus)
The steps and any description are KEGG's general ones. This genome's genes are matched to them by orthology.

Reactions:
Acetyl-CoA => Acetoacetyl-CoA. 2 Acetyl-CoA <=> CoA + Acetoacetyl-CoA (R00238, EC 2.3.1.9). Catalysed by acetyl-CoA C-acetyltransferase: C248_0651, thl (C248_0409).
2-Phosphoglycolate => Glycolate. 2-Phosphoglycolate + H2O <=> Glycolate + Orthophosphate (R01334, EC 3.1.3.18). Catalysed by phosphoglycolate phosphatase: C248_0630, C248_0647.
Hydrogen peroxide => Oxygen. 2 Hydrogen peroxide <=> Oxygen + 2 H2O (R00009, EC 1.11.1.6). Catalysed by catalase: C248_1370.
Glycine => L-Serine. 5,10-Methylenetetrahydrofolate + Glycine + H2O <=> Tetrahydrofolate + L-Serine (R00945, EC 2.1.2.1). Catalysed by glycine hydroxymethyltransferase: glyA (C248_2127).
Hydroxypyruvate => D-Glycerate. D-Glycerate + NAD+ <=> Hydroxypyruvate + NADH + H+ (R01388, EC 1.1.1.26). Catalysed by glyoxylate reductase: C248_0929.
Glycine => Ammonia. Glycine + Tetrahydrofolate + NAD+ <=> 5,10-Methylenetetrahydrofolate + Ammonia + CO2 + NADH + H+ (R01221, EC 1.4.1.27). Catalysed by glycine cleavage system P protein (glycine dehydrogenase) subunit 1: C248_1578; glycine cleavage system P protein (glycine dehydrogenase) subunit 2: C248_1577; dihydrolipoyl dehydrogenase: bfmBC (C248_1561), pdhD (C248_1123); glycine cleavage system T protein (aminomethyltransferase): gcvT (C248_1579); glycine cleavage system H protein: gcvH (C248_0901).
Acetyl-CoA + Oxaloacetate <=> Citrate. Citrate + CoA <=> Acetyl-CoA + H2O + Oxaloacetate (R00351, EC 2.3.3.1, 2.3.3.5). Catalysed by citrate synthase: citZ (C248_1737).
Citrate <=> cis-Aconitate. Citrate <=> cis-Aconitate + H2O (R01325, EC 4.2.1.3). Catalysed by aconitate hydratase: citB (C248_1386).
cis-Aconitate <=> Isocitrate. Isocitrate <=> cis-Aconitate + H2O (R01900, EC 4.2.1.3). Catalysed by aconitate hydratase: citB.
Formate <=> CO2. Formate + NAD+ <=> H+ + CO2 + NADH (R00519, EC 1.17.1.9). Catalysed by formate dehydrogenase: C248_0166; formate dehydrogenase major subunit: fdhG (C248_2351).
Glycolate <=> Glyoxylate. Glycolate + NAD+ <=> Glyoxylate + NADH + H+ (R00717, EC 1.1.1.26). Catalysed by glyoxylate reductase: C248_0929.
L-Glutamate => L-Glutamine. ATP + L-Glutamate + Ammonia <=> ADP + Orthophosphate + L-Glutamine (R00253, EC 6.3.1.2). Catalysed by glutamine synthetase: glnA (C248_1343).
D-Glycerate => 2-Phospho-D-glycerate. D-Glycerate + ATP <=> 2-Phospho-D-glycerate + ADP (R08572, EC 2.7.1.165). Catalysed by glycerate 2-kinase: C248_0829, C248_2481.
Acetate => Acetyl-CoA. ATP + Acetate + CoA <=> AMP + Diphosphate + Acetyl-CoA (R00235, EC 6.2.1.1). Catalysed by acetyl-CoA synthetase: acsA (C248_1777), C248_2667.

This pathway is Glyoxylate and dicarboxylate metabolism - Staphylococcus aureus 08BA02176 (LA-MRSA).
KEGG pathway saub00630
Class: Metabolism > Carbohydrate metabolism

Modules complete in this genome:
Glycine cleavage system (M00621)
